AGORA2 Staphylococcus aureus HIF003 B2N C: Ubiquinone and other terpenoid-quinone biosynthesis
Organism: Staphylococcus aureus HIF003 B2N C
24 reactions and 11 genes.

1. Hydroxybenzoate octaprenyltransferase (HBZOPT), EC 2.5.1.39
   4-hydroxybenzoate + all-trans-Octaprenyl diphosphate -> 3-Octaprenyl-4-hydroxybenzoate + Diphosphate  (cytosol)

2. Octaprenyl-hydroxybenzoate decarboxylase (OPHBDC), EC 4.1.1.-
   3-Octaprenyl-4-hydroxybenzoate + H+ -> 2-Octaprenylphenol + CO2  (cytosol)

3. 2-Octaprenylphenol hydroxylase (anaerobic) (OPHHX3)
   2-Octaprenylphenol + 2 ATP + 3 H2O + NAD+ -> 2-Octaprenyl-6-hydroxyphenol + 2 ADP + 3 H+ + NADH + 2 phosphate  (cytosol)

4. 2-octaprenyl-6-hydroxyphenol methylase (OHPHM), EC 2.1.1.222, 2.1.1.64
   2-Octaprenyl-6-hydroxyphenol + S-Adenosyl-L-methionine -> 2-Octaprenyl-6-methoxyphenol + S-Adenosyl-L-homocysteine + H+  (cytosol)

5. 2-octaprenyl-6-methoxyphenol hydroxylase (anaerobic) (OMPHHX3), EC 1.14.13.-
   2-Octaprenyl-6-methoxyphenol + 2 ATP + 3 H2O + NAD+ -> 2-Octaprenyl-6-methoxy-1,4-benzoquinol + 2 ADP + 3 H+ + NADH + 2 phosphate  (cytosol)

6. 2-Octaprenyl-6-methoxy-benzoquinol methylase (OMBZLM), EC 2.1.1.201
   2-Octaprenyl-6-methoxy-1,4-benzoquinol + S-Adenosyl-L-methionine -> 2-Octaprenyl-3-methyl-6-methoxy- 1,4-benzoquinol + S-Adenosyl-L-homocysteine + H+  (cytosol)

7. 2-Octaprenyl-3-methyl-6-methoxy-1,4-benzoquinol hydroxylase (anaerobic) (OMMBLHX3), EC 1.14.13.-
   2-Octaprenyl-3-methyl-6-methoxy- 1,4-benzoquinol + 2 ATP + 3 H2O + NAD+ -> 2-Octaprenyl-3-methyl-5-hydroxy-6-methoxy-1,4-benzoquinol + 2 ADP + 3 H+ + NADH + 2 phosphate  (cytosol)

8. 3-Dimethylubiquinonol 3-methyltransferase (DMQMT), EC 2.1.1.64
   2-Octaprenyl-3-methyl-5-hydroxy-6-methoxy-1,4-benzoquinol + S-Adenosyl-L-methionine -> S-Adenosyl-L-homocysteine + H+ + Ubiquinol-8  (cytosol)

9. S-adenosylmethione,2-demthylmenaquinone methyltransferase (menaquinone 7) (AMMQT72)
   S-Adenosyl-L-homocysteine + Menaquinol 7 + NADP+ -> 2-Demethylmenaquinone 7 + S-Adenosyl-L-methionine + NADPH  (cytosol)

10. 1,4-dihydroxy-2-naphthoate polyprenyltransferase (DHNAOT7), EC 2.5.1.74
   2-Demethylmenaquinone 7 + CO2 + NADH + Diphosphate -> 1,4-Dihydroxy-2-naphthoate + all-trans-Heptaprenyl diphosphate + NAD+  (cytosol)

11. 1,4-dihydroxy-2-naphthoate octaprenyltransferase (DHNAOT)
   1,4-Dihydroxy-2-naphthoate + all-trans-Octaprenyl diphosphate -> 2-Demethylmenaquinone 8 + CO2 + H+ + Diphosphate  (cytosol)
   Genes: 1156998.3.452.peg

12. S-adenosylmethione:2-demthylmenaquinone methyltransferase (menaquinone 8) (AMMQT8r)
   2-Demethylmenaquinone 8 + S-Adenosyl-L-methionine <-> S-Adenosyl-L-homocysteine + H+ + Menaquinone 8  (cytosol)
   Genes: 1156998.3.888.peg or 1156998.3.2316.peg

13. 1,4-dihydroxy-2-naphthoate octaprenyltransferase (DHNAOT4), EC 2.5.1.74
   1,4-Dihydroxy-2-naphthoate + H+ + all-trans-Octaprenyl diphosphate -> 2-Demethylmenaquinol 8 + CO2 + Diphosphate  (cytosol)

14. S-adenosylmethione:2-demthylmenaquinole methyltransferase (menaquinone 8) (AMMQLT8), EC 2.1.1.163
   2-Demethylmenaquinol 8 + S-Adenosyl-L-methionine -> S-Adenosyl-L-homocysteine + H+ + Menaquinol 8  (cytosol)

15. 2 succinyl 6 hydroxy 2 4 cyclohexadiene 1 carboxylate synthase (2S6HCC), EC 4.2.99.20, 2.2.1.9
   2-Oxoglutarate + H+ + Isochorismate <-> 2-Succinyl-6-hydroxy-2,4-cyclohexadiene-1-carboxylate + CO2 + Pyruvate  (cytosol)

16. O-succinylbenzoate-CoA synthase (SUCBZS), EC 4.2.1.-
   2-Succinyl-6-hydroxy-2,4-cyclohexadiene-1-carboxylate -> H2O + o-Succinylbenzoate  (cytosol)
   Genes: 1156998.3.1205.peg

17. o-succinylbenzoate-CoA ligase (SUCBZL), EC 6.2.1.26
   ATP + CoA + o-Succinylbenzoate -> AMP + Diphosphate + O-Succinylbenzoyl-CoA  (cytosol)
   Genes: 1156998.3.1206.peg

18. 1,4-dihydroxy-2-naphthoyl-CoA synthase (DHNAS)
   H+ + O-Succinylbenzoyl-CoA -> 1,4-Dihydroxy-2-naphthoyl-CoA + H2O  (cytosol)
   Genes: SW1_RS06270

19. 1,4-dihydroxy-2-naphthoyl-CoA hydrolase (NCOAH)
   1,4-Dihydroxy-2-naphthoyl-CoA + H2O -> CoA + 1,4-Dihydroxy-2-naphthoate + H+  (cytosol)
   Genes: 1156998.3.354.peg

20. naphthoate synthase (NPHS), EC 4.1.3.36
   O-Succinylbenzoyl-CoA -> CoA + 1,4-Dihydroxy-2-naphthoate  (cytosol)
   Genes: 1156998.3.456.peg

21. 4-hydroxybenzoate:pyruvate ligase, reversible (4HPL)
   4-hydroxybenzoate + Pyruvate <-> chorismate  (cytosol)

22. isochorismate synthase (ICHORS), EC 5.4.99.6
   chorismate <-> Isochorismate  (cytosol)
   Genes: 1156998.3.453.peg

23. 2-succinyl-5-enolpyruvyl-6-hydroxy-3-cyclohexene-1-carboxylic-acid synthase (SEPHCHS), EC 2.2.1.9
   2-Oxoglutarate + H+ + Isochorismate -> 2-Succinyl-5-enolpyruvyl-6-hydroxy-3-cyclohexene-1-carboxylate + CO2  (cytosol)
   Genes: 1156998.3.454.peg

24. 2-succinyl-6-hydroxy-2,4-cyclohexadiene-1-carboxylate synthase (SHCHCS3), EC 4.2.99.20
   2-Succinyl-5-enolpyruvyl-6-hydroxy-3-cyclohexene-1-carboxylate -> 2-Succinyl-6-hydroxy-2,4-cyclohexadiene-1-carboxylate + Pyruvate  (cytosol)
   Genes: 1156998.3.455.peg

Genes: 1156998.3.888.peg, 1156998.3.2316.peg, 1156998.3.452.peg, SW1_RS06270, 1156998.3.453.peg, 1156998.3.354.peg, 1156998.3.456.peg, 1156998.3.454.peg, 1156998.3.455.peg, 1156998.3.1206.peg, 1156998.3.1205.peg